One subsystem of vanAB_iNovo (GLBRC/iNovo), a genome-scale metabolic model of an organism or community that the file does not name: 32 reactions and 24 genes.
The model file names no subsystems; reactions are grouped by the subsystem or pathway that their identifiers have in BiGG, VMH, KEGG or MetaCyc, so a group may be only a fragment of its pathway.

reaction | equation | compartment | EC | gene rule | PMID
ATP:UDP phosphotransferase | ATP + UDP <=> ADP + UTP | cytosol | - | Saro_0894 | -
UTP:ammonia ligase (ADP-forming) | ATP + UTP + Ammonia <=> ADP + Orthophosphate + CTP | cytosol | - | Saro_2017 or Saro_0146 | -
ATP:CDP phosphotransferase | ATP + CDP <=> ADP + CTP | cytosol | - | Saro_0894 | -
UDP-glucose glucophosphohydrolase | UDP-glucose + H2O => UMP + alpha-D-Glucose 1-phosphate | cytosol | - | Saro_1933 | -
ATP:UMP phosphotransferase | ATP + UMP <=> ADP + UDP | cytosol | - | Saro_1371 or Saro_1324 | -
uridine 5'-monophosphate phosphohydrolase | UMP + H2O <=> Uridine + Orthophosphate | cytosol | - | Saro_0559 | -
cytidine-5'-monophosphate phosphohydrolase | CMP + H2O <=> Cytidine + Orthophosphate | cytosol | - | Saro_0559 | -
Cytidine aminohydrolase | Cytidine + H2O => Uridine + Ammonia | cytosol | - | Saro_0145 | -
ATP:CMP phosphotransferase | ATP + CMP <=> ADP + CDP | cytosol | - | Saro_1324 | -
2'-Deoxycytidine diphosphate:oxidized-thioredoxin 2'-oxidoreductase | Thioredoxin + CDP => dCDP + Thioredoxin disulfide + H2O | cytosol | - | Saro_0271 or Saro_0274 | -
NADPH:oxidized-thioredoxin oxidoreductase | Thioredoxin disulfide + NADPH + H+ => Thioredoxin + NADP+ | cytosol | - | Saro_1613 or Saro_2343 | -
2'-Deoxyuridine 5'-diphosphate:oxidized-thioredoxin 2'-oxidoreductase | dUDP + Thioredoxin disulfide + H2O => Thioredoxin + UDP | cytosol | - | Saro_0271 or Saro_0274 | -
ATP:dCMP phosphotransferase | ATP + dCMP <=> ADP + dCDP | cytosol | - | Saro_1324 | -
ATP:dCDP phosphotransferase | ATP + dCDP <=> ADP + dCTP | cytosol | - | Saro_0894 | -
dCTP aminohydrolase | dCTP + H2O => dUTP + Ammonia | cytosol | - | Saro_0146 | -
ATP:dUDP phosphotransferase | ATP + dUDP <=> ADP + dUTP | cytosol | - | Saro_0894 | -
L-glutamine amido-ligase | 2 ATP + L-glutamine + Bicarbonate + H2O + H+ => 2 ADP + Orthophosphate + L-glutamate + Carbamoyl phosphate | cytosol | - | Saro_2230 or Saro_2231 | -
carbamoyl-phosphate:L-aspartate carbamoyltransferase | Carbamoyl phosphate + L-Aspartate => Orthophosphate + N-Carbamoyl-L-aspartate | cytosol | - | Saro_3061 | -
(S)-dihydroorotate amidohydrolase | (S)-Dihydroorotate + H2O <=> N-Carbamoyl-L-aspartate | cytosol | - | Saro_0935 or Saro_3062 | -
orotidine-5'-phosphate carboxy-lyase | Orotidine 5'-phosphate => UMP + CO2 | cytosol | - | Saro_1307 | -
2'-deoxycytidine 5'-monophosphate phosphohydrolase | dCMP + H2O => Deoxycytidine + Orthophosphate | cytosol | - | Saro_0559 | -
deoxycytidine aminohydrolase | Deoxycytidine + H2O <=> Deoxyuridine + Ammonia | cytosol | - | Saro_0145 | -
ATP:deoxyuridine 5'-phosphotransferase | ATP + Deoxyuridine <=> ADP + dUMP | cytosol | - | Saro_2487 | -
ATP:dUMP phosphotransferase | ATP + dUMP <=> ADP + dUDP | cytosol | - | Saro_1941 | -
5,10-Methylenetetrahydrofolate:dUMP C-methyltransferase | dUMP + 5,10-Methylenetetrahydrofolate => Dihydrofolate + dTMP | cytosol | - | Saro_1977 | -
thymidylate 5'-phosphohydrolase | dTMP + H2O <=> Thymidine + Orthophosphate | cytosol | - | Saro_2487 or Saro_0559 | -
thymidine:phosphate deoxy-alpha-D-ribosyltransferase | Thymidine + Orthophosphate => Thymine + 2-deoxy-d-ribose 1-phosphate | cytosol | - | Saro_3581 | -
ATP:dTMP phosphotransferase | ATP + dTMP <=> ADP + dTDP | cytosol | - | Saro_1941 | -
ATP:dTDP phosphotransferase | ATP + dTDP <=> ADP + dTTP | cytosol | - | Saro_0894 | -
deoxyuridine:orthophosphate 2-deoxy-D-ribosyltransferase | Deoxyuridine + Orthophosphate => Uracil + 2-deoxy-d-ribose 1-phosphate | cytosol | - | Saro_3581 | -
(S)-dihydroorotate:quinone oxidoreductase | (S)-Dihydroorotate + Ubiquinone-10 <=> Orotate + Ubiquinone-10, reduced | cytosol | - | Saro_0193 | -
diphosphate phospho-alpha-D-ribosyl-transferase | Orotidine 5'-phosphate + Diphosphate <=> Orotate + -Phospho-alpha-D-ribose 1-diphosphate | cytosol | - | Saro_0912 | -

Genes: Saro_0894, Saro_1371, Saro_1324, Saro_1933, Saro_0559, Saro_2017, Saro_0146, Saro_2230, Saro_2231, Saro_1307, Saro_3061, Saro_2487, Saro_3581, Saro_0193, Saro_0912, Saro_0145, Saro_0935, Saro_3062, Saro_1613, Saro_2343, Saro_0271, Saro_0274, Saro_1941, Saro_1977

Subsystem: Pyrimidine metabolism